FOLATE-SYN-GS1 in an organism or community that the file does not name
Subsystem of filtered-Reactions.tbl (DriesClose/Validation-PaRMMoSaHN), a genome-scale metabolic model of an organism or community that the file does not name. It holds 8 reactions and 3 genes.

- ATP + L-Glutamate + 10-Formyltetrahydrofolate → H+ + ADP + Phosphate + 10-Formyl-THF-L-glutamate in the cytosol. 10-Formyltetrahydrofolate:L-glutamate ligase (ADP-forming) (EC 6.3.2.12), encoded by KMAKEL_01625 or KMAKEL_14475. MetaNetX MNXR107108.
- ATP + L-Glutamate + Dihydropteroate → H+ + ADP + Phosphate + Dihydrofolate in the cytosol. 7,8-dihydropteroate:L-glutamate ligase (ADP-forming) (EC 6.3.2.12), encoded by KMAKEL_01625 or KMAKEL_14475. MetaNetX MNXR97403.
- NAD + Tetrahydrofolate ⇌ H+ + NADH + Dihydrofolate in the cytosol. 5,6,7,8-Tetrahydrofolate:NAD+ oxidoreductase (EC 1.5.1.3, 1.5.1.4), encoded by KMAKEL_18645. KEGG R00936; MetaNetX MNXR97402.
- NADP + Tetrahydrofolate ⇌ H+ + NADPH + Dihydrofolate in the cytosol. 5,6,7,8-Tetrahydrofolate:NADP+ oxidoreductase (EC 1.5.1.3, 1.5.1.4), encoded by KMAKEL_18645. KEGG R00939; MetaNetX MNXR97401.
- NAD + Dihydrofolate ⇌ H+ + NADH + Folate in the cytosol. Dihydrofolate:NAD+ oxidoreductase (EC 1.5.1.3, 1.5.1.4), encoded by KMAKEL_18645. KEGG R02235; MetaNetX MNXR97399.
- H+ + NADPH + Folate → NADP + Dihydrofolate in the cytosol. Dihydrofolate:NADP+ oxidoreductase (EC 1.5.1.3, 1.5.1.4), encoded by KMAKEL_18645. KEGG R02236; MetaNetX MNXR97400.
- 2 H+ + 2 NADPH + Folate → 2 NADP + Tetrahydrofolate in the cytosol. 5,6,7,8-tetrahydrofolate:NADP+ oxidoreductase (EC 1.5.1.3, 1.5.1.4), encoded by KMAKEL_18645. KEGG R00940; MetaNetX MNXR104810.
- 2 H+ + 2 NADH + Folate → 2 NAD + Tetrahydrofolate in the cytosol. 5,6,7,8-Tetrahydrofolate:NAD+ oxidoreductase (EC 1.5.1.3, 1.5.1.4), encoded by KMAKEL_18645. KEGG R00937; MetaNetX MNXR104809.

Genes: KMAKEL_18645, KMAKEL_01625, KMAKEL_14475